ATLASmodel_new (apachecolab/GEM-Generation-Pipeline): Reactions with no subsystem (part 183 of 453)
Organism: an organism or community that the file does not name
133845 reactions.

46128. R43673
   GDP + 1,3-beta-D-Galactosyl-(alpha-1,4-L-fucosyl)-N-acetyl-D-glucosaminyl-R <=> GDP-L-fucose + 1,3-beta-D-Galactosyl-N-acetyl-D-glucosaminyl-R

46129. R43678
   GDP + alpha-D-Galactosyl-(1,3)-[alpha-L-fucosyl-(1,2)]-D-galactoside <=> GDP-L-fucose + alpha-D-Mannosyl-1,3-(R1)-beta-D-mannosyl-R2

46130. R43696
   GDP + Fuc-alpha1->2Gal-beta1->3GlcNAc-beta1->3Gal-beta1->4Glc-beta1-1'Cer <=> GDP-L-fucose + 1,3-beta-D-Galactosyl-N-acetyl-D-glucosaminyl-1,3-beta-D-galactosyl-1,4-D-glucosylceramide

46131. R43710
   GDP-L-fucose + Pradimicinone I <=> GDP + Dexylosylbenanomicin A

46132. R43309
   UDP-L-rhamnose + Pradimicinone I <=> UDP + Dexylosylbenanomicin A

46133. R43310
   UDP-D-xylose + Dexylosylbenanomicin A <=> UDP + Benanomicin A

46134. R46805
   Orthophosphate + Benanomicin A <=> alpha-D-Xylose 1-phosphate + Dexylosylbenanomicin A

46135. R46797
   alpha-D-Xylose 1-phosphate + Delphin <=> Orthophosphate + Delphinidin 5-O-beta-D-glucoside 3-O-beta-D-sambubioside

46136. R45576
   di-trans,poly-cis-Undecaprenyl diphosphate + Delphinidin 5-O-beta-D-glucoside 3-O-beta-D-sambubioside <=> alpha-D-Galactosyl-diphosphoundecaprenol + Delphinidin 3-O-beta-D-sambubioside

46137. R46812
   alpha-D-Xylose 1-phosphate + Delphinidin 3-O-glucoside <=> Orthophosphate + Delphinidin 3-O-beta-D-sambubioside

46138. R87627
   Zeatin + Delphinidin 3-O-beta-D-sambubioside <=> O-beta-D-Xylosylzeatin + Delphinidin 3-O-glucoside

46139. R87588
   Zeatin + Isovitexin 2''-O-arabinoside <=> Isovitexin + O-beta-D-Xylosylzeatin

46140. R43714
   GDP-mannose + Isovitexin <=> GDP + Saponarin

46141. R43713
   GDP-mannose + Apigenin 7-O-beta-D-glucoside <=> GDP + Saponarin

46142. R44155
   CDP + Saponarin <=> CDP-glucose + Apigenin 7-O-beta-D-glucoside

46143. R39989
   Apigenin 7-O-beta-D-glucoside + Pelargonidin 3-O-(6-O-malonyl-beta-D-glucoside) <=> Apigenin 7-(6''-malonylglucoside) + Pelargonidin 3-O-glucoside

46144. R39991
   Apigenin 7-O-beta-D-glucoside + Salvianin <=> Apigenin 7-(6''-malonylglucoside) + 4'''-Demalonylsalvianin

46145. R39266
   Luteolin 7-O-beta-D-glucoside + Salvianin <=> Luteolin 7-O-(6''-malonylglucoside) + 4'''-Demalonylsalvianin

46146. R40027
   Apigenin 7-O-[beta-D-apiosyl-(1->2)-beta-D-glucoside] + Salvianin <=> Malonylapiin + 4'''-Demalonylsalvianin

46147. R127164
   H2O + Salvianin <=> Malonate + 4'''-Demalonylsalvianin

46148. R127177
   H2O + 4'''-Demalonylsalvianin <=> Malonate + Pelargonidin 3-O-(6-caffeoyl-beta-D-glucoside) 5-O-beta-D-glucoside

46149. R43860
   GDP + Pelargonidin 3-O-(6-caffeoyl-beta-D-glucoside) 5-O-beta-D-glucoside <=> GDP-mannose + Pelargonidin 3-O-(6-caffeoyl-beta-D-glucoside)

46150. R44252
   CDP + Pelargonidin 3-O-(6-caffeoyl-beta-D-glucoside) 5-O-beta-D-glucoside <=> CDP-glucose + Pelargonidin 3-O-(6-caffeoyl-beta-D-glucoside)

46151. R44826
   dTDP + Pelargonidin 3-O-(6-caffeoyl-beta-D-glucoside) 5-O-beta-D-glucoside <=> dTDP-glucose + Pelargonidin 3-O-(6-caffeoyl-beta-D-glucoside)

46152. R45211
   NDP + Pelargonidin 3-O-(6-caffeoyl-beta-D-glucoside) 5-O-beta-D-glucoside <=> NDP-hexose + Pelargonidin 3-O-(6-caffeoyl-beta-D-glucoside)

46153. R45803
   di-trans,poly-cis-Undecaprenyl diphosphate + Pelargonidin 3-O-(6-caffeoyl-beta-D-glucoside) 5-O-beta-D-glucoside <=> alpha-D-Galactosyl-diphosphoundecaprenol + Pelargonidin 3-O-(6-caffeoyl-beta-D-glucoside)

46154. R129220
   H2O + Pelargonidin 3-O-(6-caffeoyl-beta-D-glucoside) 5-O-beta-D-glucoside <=> D-Glucose + Pelargonidin 3-O-(6-caffeoyl-beta-D-glucoside)

46155. R43721
   D-Glucose + GDP-mannose <=> GDP + Sophorose

46156. R44161
   D-Glucose + CDP-glucose <=> CDP + Sophorose

46157. R44115
   CDP + Peptide beta-D-galactosyl-(1->3)-N-acetyl-alpha-D-galactosaminyl-L-serine <=> CDP-glucose + [Protein]-3-O-(N-acetyl-D-glucosaminyl)-L-serine

46158. R43663
   GDP + Peptide beta-D-galactosyl-(1->3)-N-acetyl-alpha-D-galactosaminyl-L-serine <=> GDP-mannose + [Protein]-3-O-(N-acetyl-D-glucosaminyl)-L-serine

46159. R44584
   dTDP + Peptide beta-D-galactosyl-(1->3)-N-acetyl-alpha-D-galactosaminyl-L-serine <=> dTDP-glucose + [Protein]-3-O-(N-acetyl-D-glucosaminyl)-L-serine

46160. R45234
   Dolichyl diphosphate + [Protein]-3-O-(N-acetyl-D-glucosaminyl)-L-serine <=> Tropomyosin + N-Acetyl-D-glucosaminyldiphosphodolichol

46161. R45224
   Dolichyl diphosphate + Ar5Cer <=> N-Acetyl-D-glucosaminyldiphosphodolichol + Ar4Cer

46162. R45442
   di-trans,poly-cis-Undecaprenyl diphosphate + Ar4Cer <=> N-Acetyl-D-glucosaminyldiphosphoundecaprenol + N-Acetyl-beta-D-glucosaminyl-(1->3)-beta-D-galactosyl-(1->4)-beta-D-glucosyl-(1<->1)-ceramide

46163. R45444
   di-trans,poly-cis-Undecaprenyl diphosphate + Ar5Cer <=> N-Acetyl-D-glucosaminyldiphosphoundecaprenol + Ar4Cer

46164. R47033
   N-Acetyl-D-glucosamine 1-phosphate + Ar4Cer <=> Orthophosphate + Ar5Cer

46165. R45223
   Dolichyl diphosphate + Ar5Cer <=> N,N'-Diacetylchitobiosyldiphosphodolichol + N-Acetyl-beta-D-glucosaminyl-(1->3)-beta-D-galactosyl-(1->4)-beta-D-glucosyl-(1<->1)-ceramide

46166. R45247
   2 N-Acetyl-D-glucosaminyldiphosphodolichol <=> Dolichyl diphosphate + N,N'-Diacetylchitobiosyldiphosphodolichol

46167. R45404
   N-Acetyl-D-glucosaminyldiphosphodolichol + N-Acetyl-alpha-D-glucosaminyl-diphospho-trans,octacis-decaprenol <=> di-trans,poly-cis-Decaprenyl diphosphate + N,N'-Diacetylchitobiosyldiphosphodolichol

46168. R45391
   di-trans,poly-cis-Decaprenyl diphosphate + N-Acetyl-alpha-D-glucosaminyl-(1->4)-beta-D-glucuronosylproteoglycan <=> beta-D-Glucuronoside + N-Acetyl-alpha-D-glucosaminyl-diphospho-trans,octacis-decaprenol

46169. R45392
   di-trans,poly-cis-Decaprenyl diphosphate + 4-(N-Acetyl-beta-D-glucosaminyl)-beta-D-mannosyl-R <=> beta-D-Galactoside + N-Acetyl-alpha-D-glucosaminyl-diphospho-trans,octacis-decaprenol

46170. R45393
   di-trans,poly-cis-Decaprenyl diphosphate + alpha-N-Acetyl-D-glucosaminyl-(1->4)-beta-D-glucuronosyl-(1->3)-beta-D-galactosyl-(1->3)-beta-D-galactosyl-(1->4)-beta-D-xylosylproteoglycan <=> 3-beta-D-Glucuronosyl-3-beta-D-galactosyl-4-beta-D-galactosyl-O-beta-D-xylosylprotein + N-Acetyl-alpha-D-glucosaminyl-diphospho-trans,octacis-decaprenol

46171. R45395
   2-Deoxystreptamine + N-Acetyl-alpha-D-glucosaminyl-diphospho-trans,octacis-decaprenol <=> di-trans,poly-cis-Decaprenyl diphosphate + 2'-N-Acetylparomamine

46172. R45232
   2-Deoxystreptamine + N-Acetyl-D-glucosaminyldiphosphodolichol <=> Dolichyl diphosphate + 2'-N-Acetylparomamine

46173. R45518
   N-Acetyl-D-glucosaminyldiphosphoundecaprenol + 2-Deoxystreptamine <=> di-trans,poly-cis-Undecaprenyl diphosphate + 2'-N-Acetylparomamine

46174. R46710
   Orthophosphate + 2'-N-Acetylparomamine <=> 2-Deoxystreptamine + N-Acetyl-D-glucosamine 1-phosphate

46175. R43508
   GDP-mannose + 2-Deoxystreptamine <=> GDP + 2'-Deamino-2'-hydroxyparomamine

46176. R44430
   dTDP-glucose + 2-Deoxystreptamine <=> dTDP + 2'-Deamino-2'-hydroxyparomamine

46177. R45555
   2-Deoxystreptamine + alpha-D-Galactosyl-diphosphoundecaprenol <=> di-trans,poly-cis-Undecaprenyl diphosphate + 2'-Deamino-2'-hydroxyparomamine

46178. R46708
   2-Deoxystreptamine + Polyprenylphosphate-glucose <=> Polyprenyl phosphate + 2'-Deamino-2'-hydroxyparomamine

46179. R46709
   2-Deoxystreptamine + beta-D-Mannosylphosphodecaprenol <=> Decaprenol phosphate + 2'-Deamino-2'-hydroxyparomamine

46180. R46711
   2-Deoxystreptamine + beta-D-Glucosyl-1-phosphoundecaprenol <=> all-trans-Undecaprenyl phosphate + 2'-Deamino-2'-hydroxyparomamine

46181. R46713
   2-Deoxystreptamine + 6-(D-Glucose-1-phospho)-D-mannosylglycoprotein <=> 6-Phospho-beta-D-galactoside + 2'-Deamino-2'-hydroxyparomamine

46182. R46815
   Orthophosphate + 6-O-Glc-paromamine <=> D-Galactosamine 1-phosphate + 2'-Deamino-2'-hydroxyparomamine

46183. R65231
   D-Glucose + 2'-Deamino-2'-hydroxyparomamine <=> Isomaltose + 2-Deoxystreptamine

46184. R46707
   Orthophosphate + Paromamine <=> 2-Deoxystreptamine + D-Galactosamine 1-phosphate

46185. R46712
   2-Deoxystreptamine + Dolichyl N-acetyl-alpha-D-glucosaminyl phosphate <=> Dolichyl phosphate + 2'-N-Acetylparomamine

46186. R46593
   Dolichyl beta-D-glucosyl phosphate + GA2 <=> Dolichyl phosphate + GA1

46187. R46594
   Dolichyl beta-D-glucosyl phosphate + Cellopentaose <=> Dolichyl phosphate + Maltohexaose

46188. R46595
   Dolichyl beta-D-glucosyl phosphate + Narciclasine <=> Dolichyl phosphate + Kalbreclasine

46189. R46596
   Dolichyl beta-D-glucosyl phosphate + Calcium gluconate <=> Dolichyl phosphate + D-Gluconic acid + Cellobionate

46190. R46597
   Dolichyl beta-D-glucosyl phosphate + Diosgenin <=> Dolichyl phosphate + Diosgenin 3-O-beta-D-glucopyranoside

46191. R46598
   Dolichyl beta-D-glucosyl phosphate + Betanin <=> Dolichyl phosphate + Bougainvillein-r-I

46192. R46599
   Dolichyl beta-D-glucosyl phosphate + Chrysanthemin <=> Dolichyl phosphate + Cyanidin 3-O-sophoroside

46193. R46600
   Dolichyl beta-D-glucosyl phosphate + Carnosifloside I <=> Dolichyl phosphate + Carnosifloside III

46194. R46601
   Dolichyl beta-D-glucosyl phosphate + Convallatoxin <=> Dolichyl phosphate + Convalloside

46195. R46602
   Dolichyl beta-D-glucosyl phosphate + Cymarin <=> Dolichyl phosphate + k-Strophanthin-beta

46196. R46603
   Dolichyl beta-D-glucosyl phosphate + Asparagoside A <=> Dolichyl phosphate + Timosaponin A-III

46197. R46604
   Dolichyl beta-D-glucosyl phosphate + Avenacoside A <=> Dolichyl phosphate + Avenacoside B

46198. R46605
   Dolichyl beta-D-glucosyl phosphate + Yamogenin 3-O-neohesperidoside <=> Dolichyl phosphate + Gracillin

46199. R46606
   Dolichyl beta-D-glucosyl phosphate + Yamogenin 3-O-neohesperidoside <=> Dolichyl phosphate + Deltonin

46200. R46607
   Dolichyl beta-D-glucosyl phosphate + Desglucomusennin <=> Dolichyl phosphate + Musennin

46201. R46608
   Dolichyl beta-D-glucosyl phosphate + Hederagenin 3-O-arabinoside <=> Dolichyl phosphate + Akeboside Std

46202. R46609
   Dolichyl beta-D-glucosyl phosphate + Oleanoic acid 3-O-glucuronide <=> Dolichyl phosphate + Spinasaponin A

46203. R46610
   Dolichyl beta-D-glucosyl phosphate + Hecogenin <=> Dolichyl phosphate + Agavoside A

46204. R46611
   Dolichyl beta-D-glucosyl phosphate + Nodakenin <=> Dolichyl phosphate + Decuroside III

46205. R46612
   Dolichyl beta-D-glucosyl phosphate + Zaluzanin C <=> Dolichyl phosphate + Vernoflexuoside

46206. R46613
   Dolichyl beta-D-glucosyl phosphate + Genipin <=> Dolichyl phosphate + Geniposide

46207. R46614
   Dolichyl beta-D-glucosyl phosphate + cis-trans-Nepetalactol <=> Dolichyl phosphate + 8-Epiiridodial glucoside

46208. R46615
   Dolichyl beta-D-glucosyl phosphate + Peimine <=> Dolichyl phosphate + Peiminoside

46209. R46616
   Dolichyl beta-D-glucosyl phosphate + 2-(alpha-D-Mannosyl)-3-phosphoglycerate <=> Dolichyl phosphate + 2-O-[2-O-(alpha-D-Mannopyranosyl)-alpha-D-glucopyranosyl]-3-phospho-D-glycerate

46210. R46617
   Dolichyl beta-D-glucosyl phosphate + Pelargonidin 3-O-glucoside <=> Dolichyl phosphate + Pelargonidin 3-O-sophoroside

46211. R46618
   Dolichyl beta-D-glucosyl phosphate + Delphinidin 3-O-glucoside <=> Dolichyl phosphate + Delphinidin 3-O-sophoroside

46212. R46619
   Dolichyl beta-D-glucosyl phosphate + Kaempferol 3-O-glucoside <=> Dolichyl phosphate + Kaempferol 3-O-beta-D-glucosyl-(1->2)-beta-D-glucoside

46213. R43133
   ADP-glucose + Kaempferol 3-O-glucoside <=> ADP + Kaempferol 3-O-beta-D-glucosyl-(1->2)-beta-D-glucoside

46214. R43857
   GDP-mannose + Kaempferol 3-O-glucoside <=> GDP + Kaempferol 3-O-beta-D-glucosyl-(1->2)-beta-D-glucoside

46215. R44249
   CDP-glucose + Kaempferol 3-O-glucoside <=> CDP + Kaempferol 3-O-beta-D-glucosyl-(1->2)-beta-D-glucoside

46216. R44823
   dTDP-glucose + Kaempferol 3-O-glucoside <=> dTDP + Kaempferol 3-O-beta-D-glucosyl-(1->2)-beta-D-glucoside

46217. R45209
   NDP + Kaempferol 3-O-beta-D-glucosyl-(1->2)-beta-D-glucoside <=> NDP-hexose + Kaempferol 3-O-glucoside

46218. R43852
   GDP-mannose + Kaempferol <=> GDP + Kaempferol 3-O-glucoside

46219. R44248
   CDP + Kaempferol 3-O-glucoside <=> CDP-glucose + Kaempferol

46220. R43205
   UDP + Kaempferol 3-O-beta-D-xyloside <=> UDP-D-xylose + Kaempferol

46221. R43193
   UDP + Cyanidin 5-O-beta-D-glucoside 3-O-beta-D-sambubioside <=> UDP-D-xylose + Cyanin

46222. R43199
   UDP + Pelargonidin 5-O-beta-D-glucoside 3-O-beta-D-sambubioside <=> UDP-D-xylose + Pelargonin

46223. R43222
   UDP + alpha-L-Arabinoside <=> Alcohol + UDP-D-xylose

46224. R43235
   UDP + Vicianin <=> UDP-D-xylose + Prunasin

46225. R43240
   UDP + D-Xylosylprotein <=> UDP-D-xylose + Tropomyosin

46226. R43260
   UDP-D-xylose + Indole-3-acetyl-myo-inositol <=> UDP + Indol-3-ylacetyl-myo-inositol L-arabinoside

46227. R46799
   Orthophosphate + Indol-3-ylacetyl-myo-inositol L-arabinoside <=> alpha-D-Xylose 1-phosphate + Indole-3-acetyl-myo-inositol

46228. R46801
   Orthophosphate + Quercetin 3-(2G-xylosylrutinoside) <=> alpha-D-Xylose 1-phosphate + Rutin

46229. R46802
   Orthophosphate + Pradimicin A <=> alpha-D-Xylose 1-phosphate + Pradimicin B

46230. R46803
   alpha-D-Xylose 1-phosphate + Anthocyanidin-3,5-diglucoside <=> Orthophosphate + Anthocyanidin 5-O-beta-D-glucoside 3-O-beta-D-sambubioside

46231. R46301
   UDP-D-xylose + Anthocyanidin-3,5-diglucoside <=> UDP + Anthocyanidin 5-O-beta-D-glucoside 3-O-beta-D-sambubioside

46232. R128654
   H2O + Anthocyanidin 5-O-beta-D-glucoside 3-O-beta-D-sambubioside <=> D-Glucose + Anthocyanidin 3-O-beta-D-sambubioside

46233. R87634
   Zeatin + Anthocyanidin 3-O-beta-D-sambubioside <=> O-beta-D-Xylosylzeatin + Anthocyanidin 3-O-beta-D-glucoside

46234. R82088
   Isomaltose + Anthocyanidin 3-O-sophoroside <=> Isomaltotriose + Anthocyanidin 3-O-beta-D-glucoside

46235. R83490
   Pyridoxine + Anthocyanidin 3-O-sophoroside <=> 5'-O-beta-D-Glucosylpyridoxine + Anthocyanidin 3-O-beta-D-glucoside

46236. R83926
   Sphingosine + Anthocyanidin 3-O-sophoroside <=> Psychosine + Anthocyanidin 3-O-beta-D-glucoside

46237. R87636
   Zeatin + Anthocyanidin 3-O-sophoroside <=> O-beta-D-Glucosylzeatin + Anthocyanidin 3-O-beta-D-glucoside

46238. R88493
   Mannitol + Anthocyanidin 3-O-sophoroside <=> Melibiitol + Anthocyanidin 3-O-beta-D-glucoside

46239. R89366
   Polysaccharide + Anthocyanidin 3-O-sophoroside <=> Glycogen + Anthocyanidin 3-O-beta-D-glucoside

46240. R90809
   Raffinose + Anthocyanidin 3-O-sophoroside <=> Stachyose + Anthocyanidin 3-O-beta-D-glucoside

46241. R90810
   Raffinose + Anthocyanidin 3-O-sophoroside <=> Lychnose + Anthocyanidin 3-O-beta-D-glucoside

46242. R92776
   beta-D-Galactoside + Anthocyanidin 3-O-beta-D-sambubioside <=> 6-O-(beta-D-Xylopyranosyl)-beta-D-glucopyranoside + Anthocyanidin 3-O-beta-D-glucoside

46243. R92778
   beta-D-Galactoside + Anthocyanidin 3-O-sophoroside <=> Anthocyanidin 3-O-beta-D-glucoside + 6-(alpha-D-Mannosyl)-beta-D-mannosyl-R

46244. R96707
   Sphinganine + Anthocyanidin 3-O-sophoroside <=> D-Glucosyldihydrosphingosine + Anthocyanidin 3-O-beta-D-glucoside

46245. R97049
   Tropomyosin + Anthocyanidin 3-O-beta-D-sambubioside <=> D-Xylosylprotein + Anthocyanidin 3-O-beta-D-glucoside

46246. R97051
   Tropomyosin + Anthocyanidin 3-O-sophoroside <=> O-D-Mannosylprotein + Anthocyanidin 3-O-beta-D-glucoside

46247. R97414
   Prunasin + Anthocyanidin 3-O-beta-D-sambubioside <=> Vicianin + Anthocyanidin 3-O-beta-D-glucoside

46248. R97416
   Prunasin + Anthocyanidin 3-O-sophoroside <=> Amygdalin + Anthocyanidin 3-O-beta-D-glucoside

46249. R106793
   Cycasin + Anthocyanidin 3-O-beta-D-sambubioside <=> Macrozamin + Anthocyanidin 3-O-beta-D-glucoside

46250. R106998
   Sorbose + Anthocyanidin 3-O-sophoroside <=> Anthocyanidin 3-O-beta-D-glucoside + Melibiulose

46251. R107452
   Nigerose + Anthocyanidin 3-O-sophoroside <=> Galactogen + Anthocyanidin 3-O-beta-D-glucoside

46252. R107863
   Linamarin + Anthocyanidin 3-O-sophoroside <=> Linustatin + Anthocyanidin 3-O-beta-D-glucoside

46253. R108020
   Stachyose + Anthocyanidin 3-O-sophoroside <=> Verbascose + Anthocyanidin 3-O-beta-D-glucoside

46254. R108456
   Galactogen + Anthocyanidin 3-O-sophoroside <=> (1->6)-beta-D-Galactosylgalactogen + Anthocyanidin 3-O-beta-D-glucoside

46255. R109627
   Dihydrozeatin + Anthocyanidin 3-O-sophoroside <=> Anthocyanidin 3-O-beta-D-glucoside + Dihydrozeatin-O-glucoside

46256. R110205
   2-Acylglycerol + Anthocyanidin 3-O-sophoroside <=> 2-Acyl-3-O-(beta-D-galactosyl)-sn-glycerol + Anthocyanidin 3-O-beta-D-glucoside

46257. R110575
   Methylazoxymethanol + Anthocyanidin 3-O-sophoroside <=> Cycasin + Anthocyanidin 3-O-beta-D-glucoside

46258. R78173
   Glycogen + Methylazoxymethanol <=> Polysaccharide + Cycasin

46259. R78337
   Cellobiose + Methylazoxymethanol <=> D-Glucose + Cycasin

46260. R82037
   Isomaltose + Methylazoxymethanol <=> D-Glucose + Cycasin

46261. R83835
   Amylopectin + Methylazoxymethanol <=> Glycogen + Cycasin

46262. R87756
   Zeatin + Macrozamin <=> Cycasin + O-beta-D-Xylosylzeatin

46263. R89310
   Polysaccharide + Methylazoxymethanol <=> Cellobiose + Cycasin

46264. R90711
   Raffinose + Methylazoxymethanol <=> Sucrose + Cycasin

46265. R93026
   beta-D-Galactoside + Macrozamin <=> Cycasin + 6-O-(beta-D-Xylopyranosyl)-beta-D-glucopyranoside

46266. R93448
   N-Acetyllactosamine + Methylazoxymethanol <=> N-Acetyl-D-glucosamine + Cycasin

46267. R95861
   alpha,alpha'-Trehalose 6-phosphate + Methylazoxymethanol <=> D-Glucose 6-phosphate + Cycasin

46268. R95973
   beta-D-Galactosyl-(1->4)-beta-N-acetyl-D-glucosaminyl-R + Methylazoxymethanol <=> Cycasin + N-Acetyl-beta-D-glucosaminide

46269. R96297
   Panose + Methylazoxymethanol <=> Cellobiose + Cycasin

46270. R96329
   Laminarin + Methylazoxymethanol <=> Cycasin + Nigerose

46271. R97315
   Tropomyosin + Macrozamin <=> Cycasin + D-Xylosylprotein

46272. R97512
   Prunasin + Macrozamin <=> Cycasin + Vicianin

46273. R98162
   Galactomannan + Methylazoxymethanol <=> Isomaltose + Cycasin

46274. R98163
   Galactomannan + Methylazoxymethanol <=> Cellobiose + Cycasin

46275. R99422
   alpha,alpha-Trehalose + Methylazoxymethanol <=> D-Glucose + Cycasin

46276. R99547
   Cellobiono-1,5-lactone + Methylazoxymethanol <=> D-Glucono-1,5-lactone + Cycasin

46277. R102137
   beta-D-Glucosyl-(1<->1)-ceramide + Methylazoxymethanol <=> N-Acylsphingosine + Cycasin

46278. R103420
   alpha-D-Galactosyl-(1->3)-1D-myo-inositol + Methylazoxymethanol <=> myo-Inositol + Cycasin

46279. R105379
   beta-D-Galactosyl-(1->4)-beta-D-glucosyl-(1<->1)-ceramide + Methylazoxymethanol <=> beta-D-Glucosyl-(1<->1)-ceramide + Cycasin

46280. R71051
   sn-Glycerol 3-phosphate + beta-D-Galactosyl-(1->4)-beta-D-glucosyl-(1<->1)-ceramide <=> beta-D-Glucosyl-(1<->1)-ceramide + alpha-D-Galactosyl-(1,1')-sn-glycerol 3-phosphate

46281. R71327
   D-Fructose + beta-D-Glucosyl-(1<->1)-ceramide <=> N-Acylsphingosine + Palatinose

46282. R43581
   D-Fructose + GDP-mannose <=> GDP + Palatinose

46283. R43622
   GDP-mannose + Palatinose <=> GDP + 6F-alpha-D-Galactosylsucrose

46284. R42907
   ADP + 6F-alpha-D-Galactosylsucrose <=> Sucrose + ADP-glucose

46285. R42810
   ADP + Pelargonidin 3,7-di-O-beta-D-glucoside <=> ADP-glucose + Pelargonidin 3-O-glucoside

46286. R42811
   ADP + Delphinidin 3,7-di-O-beta-D-glucoside <=> ADP-glucose + Delphinidin 3-O-glucoside

46287. R42816
   ADP-glucose + beta-Sitosterol <=> ADP + Eleutheroside A

46288. R42524
   UDP-glucose + beta-Sitosterol <=> UDP + Eleutheroside A

46289. R43532
   GDP-mannose + beta-Sitosterol <=> GDP + Eleutheroside A

46290. R44455
   dTDP-glucose + beta-Sitosterol <=> dTDP + Eleutheroside A

46291. R45597
   beta-Sitosterol + alpha-D-Galactosyl-diphosphoundecaprenol <=> di-trans,poly-cis-Undecaprenyl diphosphate + Eleutheroside A

46292. R46691
   beta-Sitosterol + Polyprenylphosphate-glucose <=> Polyprenyl phosphate + Eleutheroside A

46293. R46692
   beta-Sitosterol + beta-D-Mannosylphosphodecaprenol <=> Decaprenol phosphate + Eleutheroside A

46294. R46693
   beta-Sitosterol + beta-D-Glucosyl-1-phosphoundecaprenol <=> all-trans-Undecaprenyl phosphate + Eleutheroside A

46295. R46694
   beta-Sitosterol + 6-(D-Glucose-1-phospho)-D-mannosylglycoprotein <=> 6-Phospho-beta-D-galactoside + Eleutheroside A

46296. R128699
   H2O + Eleutheroside A <=> D-Glucose + beta-Sitosterol

46297. R44480
   D-Glucose + dTDP-glucose <=> dTDP + alpha,alpha-Trehalose

46298. R44334
   dTDP + Plantaginin <=> dTDP-glucose + Scutellarein

46299. R44335
   dTDP-glucose + Asparagoside A <=> dTDP + Timosaponin A-III

46300. R43427
   GDP-mannose + Asparagoside A <=> GDP + Timosaponin A-III

46301. R43746
   GDP-L-fucose + Timosaponin A-III <=> GDP + Sarsasapogenin 3-O-4G-rhamnosylsophoroside

46302. R43749
   GDP-mannose + Sarsasapogenin 3-O-4G-rhamnosylsophoroside <=> GDP + Parillin

46303. R44185
   CDP + Parillin <=> CDP-glucose + Sarsasapogenin 3-O-4G-rhamnosylsophoroside

46304. R44119
   CDP-glucose + Glycopeptide <=> CDP + beta-D-Galactosyl-beta-1,4-N-acetyl-D-glucosaminylglycopeptide

46305. R44121
   CDP + Cyanidin 3-rutinoside 5-glucoside chloride <=> CDP-glucose + Cyanidin-3-rhamnoglucoside chloride

46306. R43670
   GDP + Cyanidin 3-rutinoside 5-glucoside chloride <=> GDP-mannose + Cyanidin-3-rhamnoglucoside chloride

46307. R44591
   dTDP + Cyanidin 3-rutinoside 5-glucoside chloride <=> dTDP-glucose + Cyanidin-3-rhamnoglucoside chloride

46308. R45642
   di-trans,poly-cis-Undecaprenyl diphosphate + Cyanidin 3-rutinoside 5-glucoside chloride <=> Cyanidin-3-rhamnoglucoside chloride + alpha-D-Galactosyl-diphosphoundecaprenol

46309. R63593
   Orthophosphate + Cyanidin-3-rhamnoglucoside chloride <=> L-Fucose 1-phosphate + Chrysanthemin

46310. R46455
   beta-D-Galactosyl-(1->4)-beta-N-acetyl-D-glucosaminyl-R + L-Fucose 1-phosphate <=> Orthophosphate + 1,4-beta-D-Galactosyl-(alpha-1,3-L-fucosyl)-N-acetyl-D-glucosaminyl-R

46311. R65330
   D-Glucose + 1,4-beta-D-Galactosyl-(alpha-1,3-L-fucosyl)-N-acetyl-D-glucosaminyl-R <=> beta-D-Galactosyl-(1->4)-beta-N-acetyl-D-glucosaminyl-R + Robinobiose

46312. R44642
   dTDP + Robinobiose <=> D-Glucose + dTDP-6-deoxy-beta-L-talose

46313. R44651
   dTDP-6-deoxy-beta-L-talose + Diosgenin 3-O-beta-D-glucopyranoside <=> dTDP + Yamogenin 3-O-neohesperidoside

46314. R44337
   dTDP + Genipin 1-beta-gentiobioside <=> dTDP-glucose + Geniposide

46315. R44338
   dTDP + Isoliquiritin <=> dTDP-glucose + Isoliquiritigenin

46316. R42613
   UDP-glucose + Isoliquiritigenin <=> UDP + Isoliquiritin

46317. R43430
   GDP-mannose + Isoliquiritigenin <=> GDP + Isoliquiritin

46318. R45501
   di-trans,poly-cis-Undecaprenyl diphosphate + Isoliquiritin <=> alpha-D-Galactosyl-diphosphoundecaprenol + Isoliquiritigenin

46319. R45336
   Sucrose 6'-phosphate + di-trans,poly-cis-Undecaprenyl diphosphate <=> D-Fructose 6-phosphate + alpha-D-Galactosyl-diphosphoundecaprenol

46320. R45337
   alpha-D-Glucosylglycogenin + di-trans,poly-cis-Undecaprenyl diphosphate <=> Protein tyrosine + alpha-D-Galactosyl-diphosphoundecaprenol

46321. R45338
   O-D-Mannosylprotein + di-trans,poly-cis-Undecaprenyl diphosphate <=> Tropomyosin + alpha-D-Galactosyl-diphosphoundecaprenol

46322. R45339
   4-O-beta-D-Glucosyl-sinapate + di-trans,poly-cis-Undecaprenyl diphosphate <=> Sinapate + alpha-D-Galactosyl-diphosphoundecaprenol

46323. R45346
   O-beta-D-Glucosylzeatin + di-trans,poly-cis-Undecaprenyl diphosphate <=> Zeatin + alpha-D-Galactosyl-diphosphoundecaprenol

46324. R45347
   Strictosidine aglycone + alpha-D-Galactosyl-diphosphoundecaprenol <=> 3-alpha(S)-Strictosidine + di-trans,poly-cis-Undecaprenyl diphosphate

46325. R42546
   UDP-glucose + Strictosidine aglycone <=> UDP + 3-alpha(S)-Strictosidine

46326. R42899
   ADP-glucose + Strictosidine aglycone <=> ADP + 3-alpha(S)-Strictosidine

46327. R43614
   GDP-mannose + Strictosidine aglycone <=> GDP + 3-alpha(S)-Strictosidine

46328. R44534
   dTDP-glucose + Strictosidine aglycone <=> dTDP + 3-alpha(S)-Strictosidine

46329. R46770
   Strictosidine aglycone + Polyprenylphosphate-glucose <=> Polyprenyl phosphate + 3-alpha(S)-Strictosidine

46330. R46771
   Strictosidine aglycone + beta-D-Mannosylphosphodecaprenol <=> Decaprenol phosphate + 3-alpha(S)-Strictosidine

46331. R46364
   (-)-Menthol + beta-D-Mannosylphosphodecaprenol <=> Decaprenol phosphate + (-)-Menthyl O-beta-D-glucoside

46332. R46370
   Polysaccharide + beta-D-Mannosylphosphodecaprenol <=> Glucomannan + Decaprenol phosphate

46333. R45667
   di-trans,poly-cis-Undecaprenyl diphosphate + Cellopentaose <=> Glucomannan + alpha-D-Galactosyl-diphosphoundecaprenol

46334. R46369
   Polysaccharide + Polyprenylphosphate-glucose <=> Polyprenyl phosphate + Glucomannan

46335. R46371
   Polysaccharide + beta-D-Glucosyl-1-phosphoundecaprenol <=> all-trans-Undecaprenyl phosphate + Glucomannan

46336. R46372
   Polysaccharide + 6-(D-Glucose-1-phospho)-D-mannosylglycoprotein <=> Glucomannan + 6-Phospho-beta-D-galactoside

46337. R46699
   Glucomannan + Polyprenylphosphate-glucose <=> Polyprenyl phosphate + Glucomannan longer by one mannose unit

46338. R46700
   Glucomannan + beta-D-Mannosylphosphodecaprenol <=> Glucomannan longer by one mannose unit + Decaprenol phosphate

46339. R46701
   Glucomannan + beta-D-Glucosyl-1-phosphoundecaprenol <=> all-trans-Undecaprenyl phosphate + Glucomannan longer by one mannose unit

46340. R46702
   Glucomannan + 6-(D-Glucose-1-phospho)-D-mannosylglycoprotein <=> Glucomannan longer by one mannose unit + 6-Phospho-beta-D-galactoside

46341. R65405
   D-Glucose + Glucomannan longer by one mannose unit <=> Polysaccharide + 6-alpha-Maltosylglucose

46342. R63618
   Orthophosphate + 6-alpha-Maltosylglucose <=> D-Glucose 6-phosphate + Cellobiose

46343. R46293
   Cellobiose + beta-D-Glucosyl-1-phosphoundecaprenol <=> all-trans-Undecaprenyl phosphate + 1-alpha-D-{(1,4)-alpha-D-Glucosyl}(n-1)-alpha-D-glucopyranoside

46344. R46307
   3-Phospho-D-glycerate + beta-D-Glucosyl-1-phosphoundecaprenol <=> all-trans-Undecaprenyl phosphate + 2-(alpha-D-Mannosyl)-3-phosphoglycerate

46345. R46312
   D-Glucono-1,5-lactone + beta-D-Glucosyl-1-phosphoundecaprenol <=> all-trans-Undecaprenyl phosphate + Cellobiono-1,5-lactone

46346. R46338
   D-Glycerate + beta-D-Glucosyl-1-phosphoundecaprenol <=> all-trans-Undecaprenyl phosphate + 2(alpha-D-Mannosyl)-D-glycerate

46347. R46355
   Sterol + beta-D-Glucosyl-1-phosphoundecaprenol <=> all-trans-Undecaprenyl phosphate + Sterol 3-beta-D-glucoside

46348. R42447
   UDP-glucose + Sterol <=> UDP + Sterol 3-beta-D-glucoside

46349. R42900
   Sterol + ADP-glucose <=> ADP + Sterol 3-beta-D-glucoside

46350. R43619
   GDP-mannose + Sterol <=> GDP + Sterol 3-beta-D-glucoside

46351. R44539
   Sterol + dTDP-glucose <=> dTDP + Sterol 3-beta-D-glucoside

46352. R45353
   Sterol + alpha-D-Galactosyl-diphosphoundecaprenol <=> Sterol 3-beta-D-glucoside + di-trans,poly-cis-Undecaprenyl diphosphate

46353. R46353
   Sterol + Polyprenylphosphate-glucose <=> Polyprenyl phosphate + Sterol 3-beta-D-glucoside

46354. R46356
   Sterol + 6-(D-Glucose-1-phospho)-D-mannosylglycoprotein <=> Sterol 3-beta-D-glucoside + 6-Phospho-beta-D-galactoside

46355. R128810
   H2O + Sterol 3-beta-D-glucoside <=> D-Glucose + Sterol

46356. R44644
   D-Glucose + dTDP-glucose <=> dTDP + Sophorose

46357. R44339
   dTDP + Isomangiferin <=> dTDP-glucose + Norathyriol

46358. R44341
   dTDP + Liquiritin <=> dTDP-glucose + Liquiritigenin

46359. R44343
   dTDP + Kanokoside D <=> dTDP-glucose + Patrinoside

46360. R44351
   dTDP + Sakuranin <=> dTDP-glucose + Sakuranetin

46361. R44352
   dTDP-glucose + Hamaudol <=> dTDP + sec-o-Glucosylhamaudol

46362. R45509
   alpha-D-Galactosyl-diphosphoundecaprenol + Hamaudol <=> di-trans,poly-cis-Undecaprenyl diphosphate + sec-o-Glucosylhamaudol

46363. R46825
   Polyprenylphosphate-glucose + Hamaudol <=> Polyprenyl phosphate + sec-o-Glucosylhamaudol

46364. R46933
   beta-D-Mannosylphosphodecaprenol + Hamaudol <=> Decaprenol phosphate + sec-o-Glucosylhamaudol

46365. R47046
   beta-D-Glucosyl-1-phosphoundecaprenol + Hamaudol <=> all-trans-Undecaprenyl phosphate + sec-o-Glucosylhamaudol

46366. R47135
   6-(D-Glucose-1-phospho)-D-mannosylglycoprotein + Hamaudol <=> 6-Phospho-beta-D-galactoside + sec-o-Glucosylhamaudol

46367. R128567
   H2O + sec-o-Glucosylhamaudol <=> D-Glucose + Hamaudol

46368. R45673
   D-Glucose + D-Glc-beta-(1->4)-Glc-alpha-1-diphospho-ditrans,octacis-undecaprenol <=> di-trans,poly-cis-Undecaprenyl diphosphate + 1-alpha-D-{(1,4)-alpha-D-Glucosyl}(n-1)-alpha-D-glucopyranoside

46369. R45356
   6F-alpha-D-Galactosylsucrose + di-trans,poly-cis-Undecaprenyl diphosphate <=> Palatinose + alpha-D-Galactosyl-diphosphoundecaprenol

46370. R44500
   dTDP + Palatinose <=> D-Fructose + dTDP-glucose

46371. R44355
   dTDP-glucose + Chikusetsusaponin Ia <=> dTDP + Chikusetsusaponin III

46372. R43447
   GDP-mannose + Chikusetsusaponin Ia <=> GDP + Chikusetsusaponin III

46373. R45511
   alpha-D-Galactosyl-diphosphoundecaprenol + Chikusetsusaponin Ia <=> di-trans,poly-cis-Undecaprenyl diphosphate + Chikusetsusaponin III

46374. R46828
   Polyprenylphosphate-glucose + Chikusetsusaponin Ia <=> Polyprenyl phosphate + Chikusetsusaponin III

46375. R46936
   beta-D-Mannosylphosphodecaprenol + Chikusetsusaponin Ia <=> Decaprenol phosphate + Chikusetsusaponin III

46376. R47049
   beta-D-Glucosyl-1-phosphoundecaprenol + Chikusetsusaponin Ia <=> all-trans-Undecaprenyl phosphate + Chikusetsusaponin III

46377. R47138
   6-(D-Glucose-1-phospho)-D-mannosylglycoprotein + Chikusetsusaponin Ia <=> 6-Phospho-beta-D-galactoside + Chikusetsusaponin III

46378. R65189
   D-Glucose + Chikusetsusaponin III <=> Isomaltose + Chikusetsusaponin Ia

46379. R69908
   Sucrose + Chikusetsusaponin III <=> 6F-alpha-D-Galactosylsucrose + Chikusetsusaponin Ia

46380. R69909
   Sucrose + Chikusetsusaponin III <=> Raffinose + Chikusetsusaponin Ia

46381. R70997
   sn-Glycerol 3-phosphate + Chikusetsusaponin III <=> alpha-D-Galactosyl-(1,1')-sn-glycerol 3-phosphate + Chikusetsusaponin Ia

46382. R71228
   D-Fructose + Chikusetsusaponin III <=> Palatinose + Chikusetsusaponin Ia

46383. R74234
   Glycerol + Chikusetsusaponin III <=> 3-beta-D-Galactosyl-sn-glycerol + Chikusetsusaponin Ia

46384. R76633
   Diacylglycerol + Chikusetsusaponin III <=> 1,2-Diacyl-3-beta-D-galactosyl-sn-glycerol + Chikusetsusaponin Ia

46385. R78406
   Cellobiose + Chikusetsusaponin III <=> Galactomannan + Chikusetsusaponin Ia

46386. R78407
   Cellobiose + Chikusetsusaponin III <=> Panose + Chikusetsusaponin Ia

46387. R79205
   N-Acylsphingosine + Chikusetsusaponin III <=> beta-D-Glucosyl-(1<->1)-ceramide + Chikusetsusaponin Ia

46388. R71345
   D-Fructose + beta-D-Galactosyl-(1->4)-beta-D-glucosyl-(1<->1)-ceramide <=> beta-D-Glucosyl-(1<->1)-ceramide + Palatinose

46389. R73233
   Dolichyl phosphate + beta-D-Glucosyl-(1<->1)-ceramide <=> N-Acylsphingosine + Dolichyl beta-D-glucosyl phosphate

46390. R46620
   Dolichyl beta-D-glucosyl phosphate + Copper gluconate <=> Dolichyl phosphate + D-Gluconic acid + Cellobionate

46391. R46621
   Dolichyl beta-D-glucosyl phosphate + Quercetin 3-O-beta-D-glucosyl-(1->2)-beta-D-glucoside <=> Dolichyl phosphate + Quercetin 3-O-beta-D-glucosyl-(1->2)-beta-D-glucosyl-(1->2)-beta-D-glucoside

46392. R46896
   Polyprenylphosphate-glucose + Quercetin 3-O-beta-D-glucosyl-(1->2)-beta-D-glucoside <=> Polyprenyl phosphate + Quercetin 3-O-beta-D-glucosyl-(1->2)-beta-D-glucosyl-(1->2)-beta-D-glucoside

46393. R47001
   beta-D-Mannosylphosphodecaprenol + Quercetin 3-O-beta-D-glucosyl-(1->2)-beta-D-glucoside <=> Decaprenol phosphate + Quercetin 3-O-beta-D-glucosyl-(1->2)-beta-D-glucosyl-(1->2)-beta-D-glucoside

46394. R47113
   beta-D-Glucosyl-1-phosphoundecaprenol + Quercetin 3-O-beta-D-glucosyl-(1->2)-beta-D-glucoside <=> all-trans-Undecaprenyl phosphate + Quercetin 3-O-beta-D-glucosyl-(1->2)-beta-D-glucosyl-(1->2)-beta-D-glucoside

46395. R47198
   6-(D-Glucose-1-phospho)-D-mannosylglycoprotein + Quercetin 3-O-beta-D-glucosyl-(1->2)-beta-D-glucoside <=> 6-Phospho-beta-D-galactoside + Quercetin 3-O-beta-D-glucosyl-(1->2)-beta-D-glucosyl-(1->2)-beta-D-glucoside

46396. R65646
   D-Glucose + Quercetin 3-O-beta-D-glucosyl-(1->2)-beta-D-glucosyl-(1->2)-beta-D-glucoside <=> Isomaltose + Quercetin 3-O-beta-D-glucosyl-(1->2)-beta-D-glucoside

46397. R46203
   Orthophosphate + Quercetin 3-O-beta-D-glucosyl-(1->2)-beta-D-glucoside <=> D-Glucose 1-phosphate + Quercetin 3-O-glucoside

46398. R46196
   Orthophosphate + alpha-D-Mannosyl-beta-D-mannosyl-diacetylchitobiosyldiphosphodolichol <=> D-Glucose 1-phosphate + alpha-D-Mannosylchitobiosyldiphosphodolichol

46399. R46197
   Orthophosphate + (20S,22S,25S)-22,25-Epoxyfurost-5-ene-3beta,26-diol 3-O-beta-D-glucoside <=> D-Glucose 1-phosphate + Nuatigenin

46400. R46198
   D-Glucose 1-phosphate + N-Acetyl-beta-D-glucosaminyl-(1->3)-beta-D-galactosyl-(1->4)-beta-D-glucosyl-(1<->1)-ceramide <=> Orthophosphate + 1,3-beta-D-Galactosyl-N-acetyl-D-glucosaminyl-1,3-beta-D-galactosyl-1,4-D-glucosylceramide

46401. R45630
   di-trans,poly-cis-Undecaprenyl diphosphate + 1,3-beta-D-Galactosyl-N-acetyl-D-glucosaminyl-1,3-beta-D-galactosyl-1,4-D-glucosylceramide <=> alpha-D-Galactosyl-diphosphoundecaprenol + N-Acetyl-beta-D-glucosaminyl-(1->3)-beta-D-galactosyl-(1->4)-beta-D-glucosyl-(1<->1)-ceramide

46402. R45357
   6F-alpha-D-Galactosylsucrose + di-trans,poly-cis-Undecaprenyl diphosphate <=> Sucrose + alpha-D-Galactosyl-diphosphoundecaprenol

46403. R45359
   D-Glucosyldihydrosphingosine + di-trans,poly-cis-Undecaprenyl diphosphate <=> Sphinganine + alpha-D-Galactosyl-diphosphoundecaprenol

46404. R45361
   (-)-Menthol + alpha-D-Galactosyl-diphosphoundecaprenol <=> (-)-Menthyl O-beta-D-glucoside + di-trans,poly-cis-Undecaprenyl diphosphate

46405. R42453
   UDP-glucose + (-)-Menthol <=> UDP + (-)-Menthyl O-beta-D-glucoside

46406. R42918
   (-)-Menthol + ADP-glucose <=> ADP + (-)-Menthyl O-beta-D-glucoside

46407. R43608
   GDP-mannose + (-)-Menthol <=> GDP + (-)-Menthyl O-beta-D-glucoside

46408. R44528
   (-)-Menthol + dTDP-glucose <=> dTDP + (-)-Menthyl O-beta-D-glucoside

46409. R46363
   (-)-Menthol + Polyprenylphosphate-glucose <=> Polyprenyl phosphate + (-)-Menthyl O-beta-D-glucoside

46410. R46365
   (-)-Menthol + beta-D-Glucosyl-1-phosphoundecaprenol <=> all-trans-Undecaprenyl phosphate + (-)-Menthyl O-beta-D-glucoside

46411. R46366
   (-)-Menthol + 6-(D-Glucose-1-phospho)-D-mannosylglycoprotein <=> 6-Phospho-beta-D-galactoside + (-)-Menthyl O-beta-D-glucoside

46412. R46339
   D-Glycerate + 6-(D-Glucose-1-phospho)-D-mannosylglycoprotein <=> 6-Phospho-beta-D-galactoside + 2(alpha-D-Mannosyl)-D-glycerate

46413. R46361
   Mannitol + 6-(D-Glucose-1-phospho)-D-mannosylglycoprotein <=> 6-Phospho-beta-D-galactoside + Lactitol dihydrate

46414. R45808
   Mannitol + alpha-D-Galactosyl-diphosphoundecaprenol <=> di-trans,poly-cis-Undecaprenyl diphosphate + Lactitol dihydrate

46415. R46358
   Mannitol + Polyprenylphosphate-glucose <=> Polyprenyl phosphate + Lactitol dihydrate

46416. R46360
   Mannitol + beta-D-Glucosyl-1-phosphoundecaprenol <=> all-trans-Undecaprenyl phosphate + Lactitol dihydrate

46417. R65628
   D-Glucose + Lactitol dihydrate <=> Isomaltose + Mannitol

46418. R63458
   Orthophosphate + Raffinose <=> Isomaltose + beta-D-Fructose 2-phosphate

46419. R63499
   Orthophosphate + Isomaltose <=> D-Glucose + D-Glucose 1-phosphate

46420. R46199
   D-Glucose 1-phosphate + N-Acetyl-beta-D-glucosaminyl-(1->3)-beta-D-galactosyl-(1->4)-beta-D-glucosyl-(1<->1)-ceramide <=> Orthophosphate + beta-D-Galactosyl-(1->4)-N-acetyl-beta-D-glucosaminyl-(1->3)-beta-D-galactosyl-(1->4)-beta-D-glucosyl-(1<->1)-ceramide

46421. R43276
   UDP + N-Acetyl-D-glucosaminyl-1,3-beta-D-galactosyl-1,4-N-acetyl-beta-D-glucosaminyl-1,3-beta-D-galactosyl-1,4-beta-D-glucosylceramide <=> UDP-N-acetyl-alpha-D-glucosamine|UDP-N-acetyl-D-glucosamine|UDP-N-acetylglucosamine| + beta-D-Galactosyl-(1->4)-N-acetyl-beta-D-glucosaminyl-(1->3)-beta-D-galactosyl-(1->4)-beta-D-glucosyl-(1<->1)-ceramide

46422. R43289
   UDP + N-Acetyl-D-glucosaminyl-1,6-beta-D-galactosyl-1,4-N-acetyl-beta-D-glucosaminyl-1,3-beta-D-galactosyl-1,4-beta-D-glucosylceramide <=> UDP-N-acetyl-alpha-D-glucosamine|UDP-N-acetyl-D-glucosamine|UDP-N-acetylglucosamine| + beta-D-Galactosyl-(1->4)-N-acetyl-beta-D-glucosaminyl-(1->3)-beta-D-galactosyl-(1->4)-beta-D-glucosyl-(1<->1)-ceramide

46423. R45267
   Dolichyl diphosphate + N-Acetyl-D-glucosaminyl-1,3-beta-D-galactosyl-1,4-N-acetyl-beta-D-glucosaminyl-1,3-beta-D-galactosyl-1,4-beta-D-glucosylceramide <=> N-Acetyl-D-glucosaminyldiphosphodolichol + beta-D-Galactosyl-(1->4)-N-acetyl-beta-D-glucosaminyl-(1->3)-beta-D-galactosyl-(1->4)-beta-D-glucosyl-(1<->1)-ceramide

46424. R45229
   Dolichyl diphosphate + 4-(N-Acetyl-beta-D-glucosaminyl)-beta-D-mannosyl-R <=> beta-D-Galactoside + N-Acetyl-D-glucosaminyldiphosphodolichol

46425. R45230
   Dolichyl diphosphate + alpha-N-Acetyl-D-glucosaminyl-(1->4)-beta-D-glucuronosyl-(1->3)-beta-D-galactosyl-(1->3)-beta-D-galactosyl-(1->4)-beta-D-xylosylproteoglycan <=> N-Acetyl-D-glucosaminyldiphosphodolichol + 3-beta-D-Glucuronosyl-3-beta-D-galactosyl-4-beta-D-galactosyl-O-beta-D-xylosylprotein

46426. R45237
   N-Acetyl-D-glucosaminyldiphosphodolichol + N,N'-Diacetyl-alpha-D-bacillosaminyldiphospho-tritrans,heptacis-undecaprenol <=> Dolichyl diphosphate + N-Acetyl-D-galactosaminyl-alpha-(1->3)-N,N'-diacetyl-alpha-D-bacillosaminyldiphospho-tritrans,heptacis-undecaprenol

46427. R45400
   N-Acetyl-alpha-D-glucosaminyl-diphospho-trans,octacis-decaprenol + N,N'-Diacetyl-alpha-D-bacillosaminyldiphospho-tritrans,heptacis-undecaprenol <=> di-trans,poly-cis-Decaprenyl diphosphate + N-Acetyl-D-galactosaminyl-alpha-(1->3)-N,N'-diacetyl-alpha-D-bacillosaminyldiphospho-tritrans,heptacis-undecaprenol

46428. R45570
   N-Acetyl-D-glucosaminyldiphosphoundecaprenol + N,N'-Diacetyl-alpha-D-bacillosaminyldiphospho-tritrans,heptacis-undecaprenol <=> di-trans,poly-cis-Undecaprenyl diphosphate + N-Acetyl-D-galactosaminyl-alpha-(1->3)-N,N'-diacetyl-alpha-D-bacillosaminyldiphospho-tritrans,heptacis-undecaprenol